One subsystem of Escherichia_16 (cgj-tang/MAMBO_MCMC_run), a genome-scale metabolic model of Escherichia coli 83972: 4 reactions and 5 genes.
The model file names no subsystems; reactions are grouped by the subsystem or pathway that their identifiers have in BiGG, VMH, KEGG or MetaCyc, so a group may be only a fragment of its pathway.

- HCN + H2S2O3 <-> H+ + Sulfite + Thiocyanate in the cytosol_0. thiosulfate:cyanide sulfurtranserase (EC 2.8.1.1), encoded by fig|525281.3.peg.2854.
- 3 H2O + 3 NADP + H2S <-> 3 NADPH + 3 H+ + Sulfite in the cytosol_0. hydrogen-sulfide:NADP+ oxidoreductase (EC 1.8.1.2, 1.8.2.2), encoded by (fig|525281.3.peg.4496) and (fig|525281.3.peg.4495).
- 3-phosphoadenylylsulfate + trdrd -> Adenosine 3-5-bisphosphate + H+ + Sulfite + trdox in the cytosol_0. adenosine 3 5 bisphosphate sulfite oxidized thioredoxin oxidoreductase 3 phosphoadenosine 5 phosphosulfate forming (EC 1.8.4.8), encoded by (fig|525281.3.peg.4494) and unknown gene.
- O2 + FMNH2 + methanesulfonate -> H2O + FMN + Formaldehyde + H+ + Sulfite in the cytosol_0. FMNH2-dependent monooxygenase (methanesulfonate) (EC 1.14.14.34), encoded by fig|525281.3.peg.2016.

Genes: fig|525281.3.peg.2854, fig|525281.3.peg.4494, fig|525281.3.peg.2016, fig|525281.3.peg.4496, fig|525281.3.peg.4495

Subsystem: Sulfur metabolism